28123.0 (lanl/friendlyNets): Butanoate metabolism
Organism: Porphyromonas asaccharolytica
5 reactions and 8 genes.
The model file names no subsystems; reactions are grouped by the subsystem or pathway that their identifiers have in BiGG, VMH, KEGG or MetaCyc, so a group may be only a fragment of its pathway.

- Butyryl-CoA + Acetate <-> Butyrate + Acetyl-CoA in the cytosol. Butanoyl-CoA:acetate CoA-transferase (EC 2.8.3.8), encoded by EFR35044.1 or EFR35012.1.
- Butanal + NADH + H+ <-> n-Butanol + NAD in the cytosol. rxn02527 (EC 1.1.1.-), encoded by EFR35216.1.
- 4-Hydroxybutanoate + NAD <-> 4-Oxobutanoate + NADH + H+ in the cytosol. 4-Hydroxybutanoate:NAD+ oxidoreductase (EC 1.1.1.61, 1.2.1.16), encoded by EFR33904.1.
- ATP + CoA + Acetoacetate -> PPi + AMP + H+ + Acetoacetyl-CoA in the cytosol. Acetoacetate:CoA ligase (AMP-forming) (EC 6.2.1.16), encoded by EFR34604.1 or EFR34762.1 or EFR34714.1.
- 3-Butenoyl-CoA <-> Crotonyl-CoA in the cytosol. Vinylacetyl-CoA delta3-delta2-isomerase (EC 5.3.3.3), encoded by EFR33899.1.